One subsystem of Path2Models BMID000000142300, a genome-scale metabolic model of Chlamydia trachomatis A/7249: 1 reaction and 1 gene.
The model assigns no subsystems; reactions are grouped by the KEGG pathway of their KEGG reaction, so a group may be only a fragment of its pathway. Arrows are two-way because the pipeline did not curate directions.

- H(+) + L-argininium(1+) ⇌ CO(2) + agmatinium(2+) in the intracellular. L-arginine carboxy-lyase (agmatine-forming) (EC 4.1.1.19), encoded by MetaCyc_GJU4_394_MONOMER. KEGG R00566.

Subsystem: Arginine and proline metabolism